Transport in Leptospira interrogans serovar Bataviae
Subsystem of 312175.13 (emmamglass/PATHGENN), a genome-scale metabolic model of Leptospira interrogans serovar Bataviae. It holds 33 reactions.
The model file names no subsystems; reactions are grouped by the subsystem or pathway that their identifiers have in BiGG, VMH, KEGG or MetaCyc, so a group may be only a fragment of its pathway.

1. cobalt (Co+2) transport via diffusion (extracellular to periplasm)
   Co2+ [extracellular] -> Co2+ [cytosol]

2. Folate Transport (Plasma Membrane)
   Folate [extracellular] -> Folate [cytosol]

3. Vitamin B6 Transport (Plasma Membrane)
   Pyridoxol [extracellular] -> Pyridoxol [cytosol]

4. L-Valine Transport In Via Sodium Symport
   L-Valine [extracellular] + Na+ [extracellular] -> L-Valine [cytosol] + Na+ [cytosol]

5. L-arginine transport via diffusion (extracellular to periplasm)
   L-Arginine [extracellular] -> L-Arginine [cytosol]

6. L-methionine transport via diffusion (extracellular to periplasm)
   L-Methionine [extracellular] -> L-Methionine [cytosol]

7. L-histidine transport via diffusion (extracellular to periplasm)
   L-Histidine [extracellular] -> L-Histidine [cytosol]

8. L-tyrosine transport via diffusion (extracellular to periplasm)
   L-Tyrosine [extracellular] -> L-Tyrosine [cytosol]

9. chloride (Cl-1) transport via diffusion (extracellular to periplasm)
   Cl- [extracellular] -> Cl- [cytosol]

10. calcium (Ca+2) transport via diffusion (extracellular to periplasm)
   Ca2+ [extracellular] -> Ca2+ [cytosol]

11. L-leucine transport via diffusion (extracellular to periplasm)
   L-Leucine [extracellular] -> L-Leucine [cytosol]

12. L-lysine transport via diffusion (extracellular to periplasm)
   L-Lysine [extracellular] -> L-Lysine [cytosol]

13. tryptophan uptake
   L-Tryptophan [extracellular] -> L-Tryptophan [cytosol]

14. L-cysteine transport via diffusion (extracellular to periplasm)
   L-Cysteine [extracellular] -> L-Cysteine [cytosol]

15. manganese transport in via permease (no H+)
   Mn2+ [extracellular] -> Mn2+ [cytosol]

16. phosphate transport via diffusion (extracellular to periplasm)
   Phosphate [extracellular] -> Phosphate [cytosol]

17. Potassium uptake, EC 1.A.1.-.-
   K+ [extracellular] -> K+ [cytosol]

18. TRANS-RXN0-240.cp
   BIOT [extracellular] -> BIOT [cytosol]

19. Nicotinamide Transport
   Nicotinamide [extracellular] -> Nicotinamide [cytosol]

20. Hypoxanthine transport via diffusion (extracellular to periplasm)
   HYXN [extracellular] -> HYXN [cytosol]

21. Riboflavin permease
   Riboflavin [extracellular] -> Riboflavin [cytosol]

22. L-isoleucine transport via diffusion (extracellular to periplasm)
   L-Isoleucine [extracellular] -> L-Isoleucine [cytosol]

23. -
   L-Glutamate [extracellular] + L-Proline [extracellular] -> L-Glutamate [cytosol] + L-Proline [cytosol]

24. magnesium transport in/out via permease (no H+), EC 1.A.35.-.-
   Mg [extracellular] -> Mg [cytosol]

25. Trans-Rxnbwi-115362.Ce.Maizeexp.Val_Val
   L-Valine [extracellular] -> L-Valine [cytosol]

26. sodium independent glutamine/arginine exchange
   L-Arginine [extracellular] + L-Glutamine [extracellular] -> L-Arginine [cytosol] + L-Glutamine [cytosol]

27. Trans-Rxnbwi-115362.Ce.Maizeexp.Asn_Asn
   L-Asparagine [extracellular] -> L-Asparagine [cytosol]

28. aspartate-glutamate peroxisomal shuttle
   L-Glutamate [extracellular] + L-Aspartate [extracellular] -> L-Glutamate [cytosol] + L-Aspartate [cytosol]

29. Trans-Rxnbwi-115362.Ce.Maizeexp.Gly_Gly
   Glycine [extracellular] -> Glycine [cytosol]

30. L-threonine transport via diffusion (extracellular to periplasm)
   L-Threonine [extracellular] -> L-Threonine [cytosol]

31. glucose transport via diffusion (extracellular to periplasm)
   D-Glucose [extracellular] -> D-Glucose [cytosol]

32. L-serine transport via diffusion (extracellular to periplasm)
   L-Serine [extracellular] -> L-Serine [cytosol]

33. L-phenylalanine transport via diffusion (extracellular to periplasm)
   L-Phenylalanine [extracellular] -> L-Phenylalanine [cytosol]